AGORA 1.03 Clostridium sp. L2-50: Unassigned
Organism: Clostridium sp. L2-50
4 reactions and 4 genes.

1. Oxaloacetate Decarboxylase, EC 1.1.1.38, 1.1.1.40, 4.1.1.3
   H+ + Oxaloacetate → CO2 + pyruvate  (cytosol)
   Genes: 411489.7.peg.710 and 411489.7.peg.711

2. ATP:(R)-Glycerate 3-Phosphotransferase Ec:2.7.1.31
   ATP + D-glycerate → 3-Phospho-D-glycerate + ADP + H+  (cytosol)
   Genes: 411489.7.peg.2384

3. Isocitrate:NADP+ Oxidoreductase (Decarboxylating) Ec:1.1.1.42
   Isocitrate + NADP+ ⇌ oxalatosuccinate(3-) + H+ + NADPH  (cytosol)
   Genes: 411489.7.peg.1195

4. Oxalosuccinate:NADP+ Oxidoreductase (Decarboxylating) Ec:1.1.1.42
   oxalatosuccinate(3-) + H+ → 2-Oxoglutarate + CO2  (cytosol)
   Genes: 411489.7.peg.1195

Genes: 411489.7.peg.710, 411489.7.peg.711, 411489.7.peg.1195, 411489.7.peg.2384